Methionine and cysteine metabolism in Escherichia coli UMN026
Subsystem of AGORA2 Escherichia coli UMN026, a genome-scale metabolic model of Escherichia coli UMN026, version 2.01. It holds 22 reactions and 22 genes.

reaction | equation | compartment | EC | gene rule | PMID
5MTHCYST: Methyltransferase | 5 Methyltetrahydropteroyltri L glutamate + S-Adenosyl-L-homocysteine + H+ <=> S-Adenosyl-L-methionine + Tetrahydropteroyltri L glutamate | cytosol | 2.1.1.- | ECUMN_4355 | -
AHCYSNS_r: S-adenosylhomocysteine nucleosidase reversible | S-Adenosyl-L-homocysteine + H2O <=> Adenine + S-Ribosyl-L-homocysteine | cytosol | 3.2.2.9 | ECUMN_0157 and ECUMN_0157 | -
RHCCE: S-ribosylhomocysteine cleavage enzyme | S-Ribosyl-L-homocysteine => 4,5-dihydroxy-2,3-pentanedione + L-homocysteine | cytosol | 4.4.1.21 | ECUMN_3012 | -
CYSTS: Cystathionine Beta-Synthase | L-homocysteine + L-serine => L-cystathionine + H2O | cytosol | 4.2.1.22 | 585056.7.2917_5.peg or 585056.7.2923_7.peg | -
CYSTL: cystathionine b-lyase | L-cystathionine + H2O => L-homocysteine + Ammonium + Pyruvate | cytosol | 4.4.1.8 | 585056.7.2096_12.peg | -
METS: Methionine Synthase | 5-Methyltetrahydrofolate + L-homocysteine => H+ + L-methionine + 5,6,7,8-Tetrahydrofolate | cytosol | 2.1.1.13 | 585056.7.4709.peg | -
METAT: Methionine Adenosyltransferase | ATP + H2O + L-methionine => S-Adenosyl-L-methionine + phosphate + Diphosphate | cytosol | 2.5.1.6 | ECUMN_3294 | -
METSOXR1r: L-methionine-S-oxide reductase, reversible | L-Methionine Sulfoxide + Reduced thioredoxin <=> H2O + L-methionine + Oxidized thioredoxin | cytosol | 1.8.4.13, 1.8.4.14 | ECUMN_4755 | -
CYSS3r: cysteine synthase (Thiosulfate) | O-Acetyl-L-serine + Reduced thioredoxin + thiosulfate(2-) <=> Acetate + L-cysteine + H+ + Sulfite + Oxidized thioredoxin | cytosol | 2.5.1.47 | ECUMN_2736 | -
CYSDS: Cysteine Desulfhydrase | L-cysteine + H2O => Hydrogen sulfide + Ammonium + Pyruvate | cytosol | 4.4.1.1 | ECUMN_3492 | -
CYSS: cysteine synthase | O-Acetyl-L-serine + Hydrogen sulfide => Acetate + L-cysteine + H+ | cytosol | 2.5.1.47 | 585056.7.2917_5.peg or 585056.7.2923_7.peg | -
CYSR: Cysteine racemase | L-cysteine <=> D-Cysteine | cytosol | - | - | -
DCYSDS: D-cysteine desulfhydrase | D-Cysteine + H2O <=> Hydrogen sulfide + Ammonium + Pyruvate | cytosol | - | - | -
METB1: O-Acetyl-L-homoserine succinate-lyase (adding cysteine) | O-Acetyl-L-homoserine + L-cysteine => Acetate + L-cystathionine + H+ | cytosol | 2.5.1.48 | 585056.7.4639.peg | -
SHSL1r: O-succinylhomoserine lyase reversible | L-cysteine + O-Succinyl-L-homoserine <=> L-cystathionine + H+ + Succinate | cytosol | 4.2.99.9 | ECUMN_4469 | -
SHSL4r: O-succinylhomoserine lyase (elimination), reversible | H2O + O-Succinyl-L-homoserine <=> 2-Oxobutanoate + H+ + Ammonium + Succinate | cytosol | 4.2.99.9 | ECUMN_4469 | -
MTHPTGHM: 5 methyltetrahydropteroyltriglutamate homocysteine S methyltransferase | 5 Methyltetrahydropteroyltri L glutamate + L-homocysteine => L-methionine + Tetrahydropteroyltri L glutamate | cytosol | 2.1.1.14 | 585056.7.4523_18.peg | -
HSST: homoserine O-succinyltransferase | L-homoserine + Succinyl-CoA => CoA + O-Succinyl-L-homoserine | cytosol | 2.3.1.46 | 585056.7.4703.peg | -
RE3009C | Phosphoadenosine phosphosulfate + Reduced thioredoxin => 2 H+ + adenosine 3,5-bismonophosphate(4-) + Sulfite + Oxidized thioredoxin | cytosol | - | ECUMN_3090 and unknown gene | -
SERATi: Serine acetyltransferase (EC 2.3.1.30) | Acetyl-CoA + L-serine => O-Acetyl-L-serine + CoA | cytosol | 2.3.1.30 | 585056.7.4298_1.peg or 585056.7.583_4.peg | -
UNK3: 2-keto-4-methylthiobutyrate transamination | 2-keto-4-methylthiobutyrate + L-glutamate => 2-Oxoglutarate + L-methionine | cytosol | 2.6.1.5, 2.6.1.57 | ECUMN_0695 | -
r0060: L-Serine Ammonia-Lyase Ec:4.3.1.17 | L-serine => Ammonium + Pyruvate | cytosol | 4.3.1.17 | (ECUMN_3596 or ECUMN_3126 or ECUMN_2106) and (ECUMN_2106 or ECUMN_3126 or ECUMN_3596) | -